Ubiquinone and other terpenoid-quinone biosynthesis in Synechocystis sp. PCC 6803 substr. PCC-P
Subsystem of Path2Models BMID000000142647, a genome-scale metabolic model of Synechocystis sp. PCC 6803 substr. PCC-P. It holds 28 reactions and 25 genes.
The model assigns no subsystems; reactions are grouped by the KEGG pathway of their KEGG reaction, so a group may be only a fragment of its pathway. Arrows are two-way because the pipeline did not curate directions.

- H2O + 1,4-dihydroxy-2-naphthoyl-CoA(4-) <-> H(+) + 4-(2'-carboxyphenyl)-4-oxobutyryl-CoA in the intracellular. 4-(2-carboxyphenyl)-4-oxobutanoyl-CoA dehydratase (cyclizing) (EC 4.1.3.36), encoded by SYNPCCP_0960 or MetaCyc_GJOT_971_MONOMER.
- diphosphate(3-) + AMP + 4-(2'-carboxyphenyl)-4-oxobutyryl-CoA <-> CoA + 2-succinatobenzoate + ATP in the intracellular. O-Succinylbenzoate:CoA ligase (AMP-forming) (EC 6.2.1.26), encoded by SYNPCCP_2357 or MetaCyc_GJOT_2400_MONOMER.
- 2-succinatobenzoate + H2O <-> (1R,6R)-2-(3-carboxylatopropanoyl)-6-hydroxycyclohexa-2,4-diene-1-carboxylate in the intracellular. (1R,6R)-6-hydroxy-2-succinylcyclohexa-2,4-diene-1-carboxylate hydrolyase (2-succinylbenzoate-forming) (EC 4.2.1.113), encoded by SYNPCCP_2283 or MetaCyc_GJOT_2325_MONOMER.
- (1R,6R)-2-(3-carboxylatopropanoyl)-6-hydroxycyclohexa-2,4-diene-1-carboxylate + pyruvate <-> 2-succinyl-5-enolpyruvyl-6-hydroxy-3-cyclohexene-1-carboxylate in the intracellular. 2-succinyl-6-hydroxy-2,4-cyclohexadiene-1-carboxylate synthase (EC 4.2.99.20), encoded by MetaCyc_GJOT_2445_MONOMER.
- H(+) + 2-oxoglutarate + isochorismate(2-) <-> CO(2) + 2-succinyl-5-enolpyruvyl-6-hydroxy-3-cyclohexene-1-carboxylate in the intracellular. 2-succinyl-5-enolpyruvyl-6-hydroxy-3-cyclohexene-1-carboxylate synthase (EC 2.2.1.9), encoded by SYNPCCP_2401 or MetaCyc_GJOT_2445_MONOMER.
- H(+) + 4-Hydroxy-3-polyprenylbenzoate <-> CO(2) + 2-Polyprenylphenol in the intracellular. 4-hydroxy-3-polyprenylbenzoate carboxy-lyase (EC 4.1.1.-), encoded by SYNPCCP_0182 or SYNPCCP_0301.
- H(+) + 4-hydroxy-3-octaprenylbenzoate <-> CO(2) + 2-octaprenylphenol in the intracellular. 3-octaprenyl-4-hydroxybenzoate carboxy-lyase (EC 4.1.1.-), encoded by SYNPCCP_0182 or SYNPCCP_0301.
- CO(2) + homogentisate <-> 3-(4-hydroxyphenyl)pyruvate + dioxygen in the intracellular. 4-Hydroxyphenylpyruvate:oxygen oxidoreductase (hydroxylating,decarboxylating) (EC 1.13.11.27), encoded by SYNPCCP_2599.
- 2-oxoglutarate + L-tyrosine zwitterion <-> 3-(4-hydroxyphenyl)pyruvate + L-glutamate in the intracellular. L-tyrosine:2-oxoglutarate aminotransferase (EC 2.6.1.1, 2.6.1.5, 2.6.1.57, 2.6.1.9), encoded by SYNPCCP_2295 or SYNPCCP_1284.
- H2O + 2-Polyprenyl-6-methoxy-1,4-benzoquinone <-> dioxygen + 2-Polyprenyl-6-methoxyphenol in the intracellular. R08773 (EC 1.14.13.-), encoded by SYNPCCP_0274.
- 2-methoxy-6-(all-trans-octaprenyl)phenol + dioxygen + NADPH <-> 6-methoxy-2-octaprenyl-1,4-benzoquinone + H2O + NADP(+) in the intracellular. R04989 (EC 1.14.13.-), encoded by SYNPCCP_0274.
- H(+) + S-adenosyl-L-homocysteine + 2-Octaprenyl-3-methyl-6-methoxy-1,4-benzoquinone <-> S-adenosyl-L-methionine + 6-methoxy-2-octaprenyl-1,4-benzoquinone in the intracellular. methyltransferase (EC 2.1.1.163, 2.1.1.201), encoded by SYNPCCP_0257 or SYNPCCP_2558.
- H(+) + Phylloquinone + S-adenosyl-L-homocysteine <-> S-adenosyl-L-methionine + demethylphylloquinone in the intracellular. R06859 (EC 2.1.1.163), encoded by SYNPCCP_0257 or SYNPCCP_2558.
- 1,4-dihydroxy-2-naphthoate + Phytyl diphosphate <-> diphosphate(3-) + CO(2) + demethylphylloquinone in the intracellular. R06858 (EC 2.5.1.-), encoded by SYNPCCP_1453.
- 1,4-dihydroxy-2-naphthoate + all-trans-Octaprenyl diphosphate <-> diphosphate(3-) + CO(2) + 2-Demethylmenaquinone in the intracellular. all-trans-polyprenyl diphosphate:1,4-dihydroxy-2-naphthoate polyprenyltransferase (EC 2.5.1.74), encoded by SYNPCCP_1453.
- H(+) + S-adenosyl-L-homocysteine + Menaquinone <-> S-adenosyl-L-methionine + 2-Demethylmenaquinone in the intracellular. S-adenosyl-L-methione:demethylmenaquinone methyltransferase (EC 2.1.1.163), encoded by SYNPCCP_0257 or SYNPCCP_2558.
- H(+) + S-adenosyl-L-homocysteine + beta-tocopherol <-> S-adenosyl-L-methionine + delta-tocopherol in the intracellular. S-adenosyl-L-methionine:delta-tocopherol 5-O-methyltransferase (EC 2.1.1.95), encoded by SYNPCCP_2598.
- delta-tocopherol <-> 2-methyl-6-phytyl-1,4-benzoquinol in the intracellular. R07503, encoded by SYNPCCP_1198.
- H(+) + homogentisate + Phytyl diphosphate <-> H(+) + diphosphate(3-) + CO(2) + 2-methyl-6-phytyl-1,4-benzoquinol in the intracellular. phytyl-diphosphate:homogentisate phytyltransferase (decarboxylating) (EC 2.5.1.-), encoded by SYNPCCP_1197.
- H(+) + diphosphate(3-) + 4-Hydroxy-3-polyprenylbenzoate <-> 4-hydroxybenzoate + all-trans-Polyprenyl diphosphate in the intracellular. Polyisopentenylpyrolinate:4-hydroxybenzoate nonaprenyltransferase (EC 2.5.1.-, 2.5.1.39), encoded by SYNPCCP_2885.
- 4-hydroxybenzoate + all-trans-Octaprenyl diphosphate <-> diphosphate(3-) + 4-hydroxy-3-octaprenylbenzoate in the intracellular. all-trans-octaprenyl-diphosphate:4-hydroxybenzoate 3-octaprenyltransferase (EC 2.5.1.-, 2.5.1.39), encoded by SYNPCCP_2885.
- all-trans-Hexaprenyl diphosphate + 4-hydroxybenzoate <-> diphosphate(3-) + 3-hexaprenyl-4-hydroxybenzoate in the intracellular. R05616 (EC 2.5.1.-, 2.5.1.39), no gene assigned.
- H(+) + diphosphate(3-) + nonaprenyl-4-hydroxybenzoate <-> 4-hydroxybenzoate + Solanesyl diphosphate in the intracellular. solanesyl-diphosphate:4-hydroxybenzoate nonaprenyltransferase (EC 2.5.1.39), no gene assigned.
- H(+) + S-adenosyl-L-homocysteine + (+)-alpha-tocopherol <-> S-adenosyl-L-methionine + gamma-tocopherol in the intracellular. S-adenosyl-L-methionine:gamma-tocopherol 5-O-methyltransferase (EC 2.1.1.95), encoded by SYNPCCP_2598.
- S-adenosyl-L-homocysteine + 2-Polyprenyl-3-methyl-6-methoxy-1,4-benzoquinone <-> S-adenosyl-L-methionine + 2-Polyprenyl-6-methoxy-1,4-benzoquinone in the intracellular. R08774 (EC 2.1.1.201), encoded by SYNPCCP_0257 or SYNPCCP_2558.
- gamma-tocopherol <-> 2,3-dimethyl-6-phytyl-1,4-benzoquinol in the intracellular. R07502, encoded by SYNPCCP_1198.
- chorismate(2-) <-> isochorismate(2-) in the intracellular. chorismate hydroxymutase (EC 5.4.4.2, 5.4.99.6), encoded by SYNPCCP_1553 or MetaCyc_GJOT_1573_MONOMER.
- H2O + 1,4-dihydroxy-2-naphthoyl-CoA(4-) <-> H(+) + CoA + 1,4-dihydroxy-2-naphthoate in the intracellular. 1,4-dihydroxy-2-naphthoyl-CoA hydrolase (EC 3.1.2.28), encoded by SYNPCCP_2463 or MetaCyc_GJOT_2507_MONOMER.

Genes: SYNPCCP_0960, MetaCyc_GJOT_971_MONOMER, SYNPCCP_2357, MetaCyc_GJOT_2400_MONOMER, SYNPCCP_2283, MetaCyc_GJOT_2325_MONOMER, SYNPCCP_2401, MetaCyc_GJOT_2445_MONOMER, SYNPCCP_0182, SYNPCCP_0301, SYNPCCP_1553, MetaCyc_GJOT_1573_MONOMER, SYNPCCP_2463, MetaCyc_GJOT_2507_MONOMER, SYNPCCP_2599, SYNPCCP_2885, SYNPCCP_0257, SYNPCCP_2558, SYNPCCP_1198, SYNPCCP_1453, SYNPCCP_2598, SYNPCCP_1197, SYNPCCP_0274, SYNPCCP_2295, SYNPCCP_1284